One subsystem of AGORA2 Escherichia coli PA48, a genome-scale metabolic model of Escherichia coli PA48, version 2.01: 23 reactions and 17 genes.

reaction | equation | compartment | EC | gene rule | PMID
Carbamoyl-Phosphate Synthase (Glutamine-Hydrolysing) | 2 ATP + L-glutamine + H2O + Bicarbonate → 2 ADP + Carbamoyl phosphate + L-glutamate + 2 H+ + phosphate | cytosol | 6.3.5.5 | 1005513.3.4942_4.peg or 1005513.3.4943_1.peg | -
aspartate carbamoyltransferase | L-aspartate + Carbamoyl phosphate → N-Carbamoyl-L-aspartate + H+ + phosphate | cytosol | 2.1.3.2 | 1005513.3.4761_5.peg | -
Dihydroorotase | (S)-dihydroorotate + H2O ⇌ N-Carbamoyl-L-aspartate + H+ | cytosol | 3.5.2.3 | 1005513.3.1226_6.peg | -
CTP Synthase (Glutamine) | ATP + L-glutamine + H2O + UTP → ADP + CTP + L-glutamate + 2 H+ + phosphate | cytosol | 6.3.4.2 | 1005513.3.3232_19.peg | -
dihydoorotic acid dehydrogenase (quinone8) | (S)-dihydroorotate + Ubiquinone-8 → Orotate + Ubiquinol-8 | cytosol | 1.3.5.2 | 1005513.3.928_7.peg | -
Orotidine-5-phosphate pyrophosphate phosphoribosyltransferase | Orotate + 5-Phospho-alpha-D-ribose 1-diphosphate → Orotidine 5-phosphate + Diphosphate | cytosol | 2.4.2.10 | 1005513.3.4035_13.peg | -
Orotidine-5-Phosphate Decarboxylase | H+ + Orotidine 5-phosphate → CO2 + UMP | cytosol | 4.1.1.23 | 1005513.3.1562_14.peg | -
dihydroorotic acid (menaquinone-8) | (S)-dihydroorotate + Menaquinone 8 → Menaquinol 8 + Orotate | cytosol | 1.3.5.2 | 1005513.3.928_7.peg | -
Uridine Kinase (ATP:Uridine) | ATP + Uridine → ADP + H+ + UMP | cytosol | 2.7.1.213, 2.7.1.48 | BC52_RS12735 | -
cytidine kinase (dCTP:Cytidine) | Cytidine + dCTP → CMP + dCDP + H+ | cytosol | 2.7.1.48 | BC52_RS12735 | -
cytidine kinase (dUTP:Cytidine) | Cytidine + dUTP → CMP + dUDP + H+ | cytosol | 2.7.1.48 | BC52_RS12735 | -
cytidine kinase (dATP:Cytidine) | Cytidine + dATP → CMP + dADP + H+ | cytosol | 2.7.1.48 | BC52_RS12735 | -
cytidine kinase (dGTP:Cytidine) | Cytidine + dGTP → CMP + dGDP + H+ | cytosol | 2.7.1.48 | BC52_RS12735 | -
cytidine kinase (dTTP:Cytidine) | Cytidine + dTTP → CMP + dTDP + H+ | cytosol | 2.7.1.48 | BC52_RS12735 | -
uridine kinase (GTP:Uridine) | GTP + Uridine → GDP + H+ + UMP | cytosol | 2.7.1.48 | BC52_RS12735 | -
uridine kinase (ITP:Uridine) | ITP(3-) + Uridine → H+ + IDP(3-) + UMP | cytosol | 2.7.1.48 | BC52_RS12735 | -
uridine kinase (UTP:Uridine) | Uridine + UTP → H+ + UDP + UMP | cytosol | 2.7.1.48 | BC52_RS12735 | -
uridine kinase (dCTP:Uridine) | dCTP + Uridine → dCDP + H+ + UMP | cytosol | 2.7.1.48 | BC52_RS12735 | -
uridine kinase (dUTP:Uridine) | dUTP + Uridine → dUDP + H+ + UMP | cytosol | 2.7.1.48 | BC52_RS12735 | -
uridine kinase (dATP:Uridine) | dATP + Uridine → dADP + H+ + UMP | cytosol | 2.7.1.48 | BC52_RS12735 | -
uridine kinase (dGTP:Uridine) | dGTP + Uridine → dGDP + H+ + UMP | cytosol | 2.7.1.48 | BC52_RS12735 | -
uridine kinase (dTTP:Uridine) | dTTP + Uridine → dTDP + H+ + UMP | cytosol | 2.7.1.48 | BC52_RS12735 | -
yUMP synthetase | alpha-D-Ribose 5-phosphate + uracil ⇌ H2O + Pseudouridine 5-phosphate | cytosol | 4.2.1.70 | (BC52_RS07190 and BC52_RS11495) or (BC52_RS16815 and BC52_RS09915 and BC52_RS12120 and BC52_RS01090 and BC52_RS17730 and BC52_RS18110) | -

Subsystem: Pyrimidine synthesis